One subsystem of Path2Models BMID000000142617, a genome-scale metabolic model of Roseburia intestinalis M50/1: 5 reactions and 9 genes.
The model assigns no subsystems; reactions are grouped by the KEGG pathway of their KEGG reaction, so a group may be only a fragment of its pathway. Arrows are two-way because the pipeline did not curate directions.

reaction | equation | compartment | EC | gene rule | PMID
UDP-N-acetylmuramoyl-L-alanine:D-glutamate ligase(ADP-forming) | H(+) + ADP + phosphate + UDP-N-acetylmuramoyl-L-alanyl-D-glutamate(4-) <-> UDP-N-acetylmuramoyl-L-alaninate(3-) + ATP + D-glutamate | intracellular | 6.3.2.9 | ROI_08450 or ROI_26030 | -
UDP-N-acetylmuramate:L-alanine ligase (ADP-forming) | H(+) + UDP-N-acetylmuramoyl-L-alaninate(3-) + ADP + phosphate <-> ATP + L-alanine zwitterion + UDP-N-acetyl-alpha-D-muramate | intracellular | 6.3.2.8 | ROI_15560 | -
L-Glutamine amidohydrolase | H2O + L-glutamine zwitterion <-> NH4(+) + L-glutamate | intracellular | 1.4.1.13, 1.4.7.1, 3.5.1.2, 3.5.1.38, 4.3.3.6, 6.3.5.4, 6.3.5.5 | ROI_12950 or ROI_30090 | -
L-Glutamate:NADP+ oxidoreductase (deaminating) | H2O + NADP(+) + L-glutamate <-> H(+) + NH4(+) + 2-oxoglutarate + NADPH | intracellular | 1.4.1.13, 1.4.1.2, 1.4.1.3, 1.4.1.4 | ROI_01880 or ROI_11750 or ROI_26450 or ROI_38040 | -
L-glutamate:NAD+ oxidoreductase (deaminating) | H2O + NAD(+) + L-glutamate <-> H(+) + NADH(2-) + NH4(+) + 2-oxoglutarate | intracellular | 1.4.1.2, 1.4.1.3, 1.4.1.4 | ROI_01880 or ROI_11750 or ROI_26450 or ROI_38040 | -

Subsystem: D-Glutamine and D-glutamate metabolism